D-Glutamine and D-glutamate metabolism in Prevotella disiens (metagenomic species pangenome msp_1412)
Subsystem of Gut microbiome atlas model msp_1412, a genome-scale metabolic model of Prevotella disiens (metagenomic species pangenome msp_1412). It holds 3 reactions.
The model file names no subsystems; reactions are grouped by the subsystem or pathway that their identifiers have in BiGG, VMH, KEGG or MetaCyc, so a group may be only a fragment of its pathway.

reaction | equation | compartment | EC | gene rule | PMID
L-Glutamate racemase | L-Glutamate <=> D-Glutamate | cytosol | 5.1.1.3 | - | -
UDP-N-acetylmuramoyl-L-alanine:D-glutamate ligase(ADP-forming) | ATP + D-Glutamate + UDP-N-acetylmuramoyl-L-alanine => ADP + Phosphate + H+ + UDP-N-acetylmuramoyl-L-alanyl-D-glutamate | cytosol | 6.3.2.9 | - | -
UDP-N-acetylmuramate:L-alanine ligase (ADP-forming) | ATP + L-Alanine + UDP-MurNAc => ADP + Phosphate + H+ + UDP-N-acetylmuramoyl-L-alanine | cytosol | 6.3.2.8 | - | -